Lactobacillus_reuteri_MM2_3_ (opencobra/cobratoolbox): Cholesterol metabolism
Organism: Limosilactobacillus reuteri MM2-3
4 reactions and 2 genes.

1. Dimethylallyltranstransferase, EC 2.5.1.1
   Dimethylallyl diphosphate + Isopentenyl diphosphate → Geranyl diphosphate + Diphosphate  (cytosol)
   Genes: 585517.3.peg.1791

2. Geranyltranstransferase, EC 2.5.1.10
   Geranyl diphosphate + Isopentenyl diphosphate → Farnesyl diphosphate + Diphosphate  (cytosol)
   Genes: 585517.3.peg.1791

3. Farnesyltranstransferase, EC 2.5.1.29
   Farnesyl diphosphate + Isopentenyl diphosphate → 2-trans,6-trans,10-trans-geranylgeranyl diphosphate(3-) + Diphosphate  (cytosol)
   Genes: 585517.3.peg.1507

4. (R)-Mevalonate:NADP+ Oxidoreductase (Coa Acylating)
   Coenzyme A + (R)-mevalonate + 2 Nicotinamide adenine dinucleotide phosphate ⇌ 2 proton + Hydroxymethylglutaryl-CoA + 2 Nicotinamide adenine dinucleotide phosphate - reduced  (cytosol)

Genes: 585517.3.peg.1791, 585517.3.peg.1507